One subsystem of iEco1288_CFTO73 (laurashub/BMI206IndividualProject), a genome-scale metabolic model of an organism or community that the file does not name: 4 reactions and 6 genes.

- Unnamed4 + H2O → Formate + L-Methionine in the cytosol. formylmethionine deformylase, encoded by c4047.
- L-Lysine ⇌ Unnamed2 in the cytosol. lysine 2,3-aminomutase, encoded by c5231.
- H+ + selenate → H2O + selenite in the cytosol. selenate reductase, encoded by c3456 and c3458 and c3459.
- 2-keto-4-methylthiobutyrate + L-Glutamine + H+ + Nicotinamide adenine dinucleotide - reduced → L-Glutamate + L-Methionine + Nicotinamide adenine dinucleotide in the cytosol. 2-keto-4-methylthiobutyrate transamination, encoded by c2916.

Subsystem: Amino acid metabolism